Carbon metabolism - Chitinophaga sp. 180180018-2
KEGG pathway chii01200
Organism: Chitinophaga sp. 180180018-2 (Prokaryotes > Bacteria > Bacteroidota > Chitinophaga)
Derived from the reference map by orthology, which does not show that the pathway is active here.
Only part of this genome's gene assignments is listed here.
Class: Pathway map

Carbon metabolism is the most basic aspect of life. This map presents an overall view of central carbon metabolism, where the number of carbons is shown for each compound denoted by a circle, excluding a cofactor (CoA, CoM, THF, or THMPT) that is replaced by an asterisk. The map contains carbon utilization pathways of glycolysis (map00010), pentose phosphate pathway (map00030), and citrate cycle (map00020), and six known carbon fixation pathways (map00710 and map00720) as well as some pathways of methane metabolism (map00680). The six carbon fixation pathways are: (1) reductive pentose phosphate cycle (Calvin cycle) in plants and cyanobacteria that perform oxygenic photosynthesis, (2) reductive citrate cycle in photosynthetic green sulfur bacteria and some chemolithoautotrophs, (3) 3-hydroxypropionate bi-cycle in photosynthetic green nonsulfur bacteria, two variants of 4-hydroxybutyrate pathways in Crenarchaeota called (4) hydroxypropionate-hydroxybutyrate cycle and (5) dicarboxylate-hydroxybutyrate cycle, and (6) reductive acetyl-CoA pathway in methanogenic bacteria.

Glycolysis (Embden-Meyerhof pathway), glucose => pyruvate (module M00001, complete in this genome)
(1) alpha-D-Glucose => alpha-D-Glucose 6-phosphate. Reaction R01786 or R02189 or R09085.
(2) alpha-D-Glucose 6-phosphate <=> D-Fructose 6-phosphate (R13199, EC 5.3.1.9). Catalysed by glucose-6-phosphate isomerase: pgi (UNH65_13180).
(3) D-Fructose 6-phosphate => D-Fructose 1,6-bisphosphate. ATP + D-Fructose 6-phosphate <=> ADP + D-Fructose 1,6-bisphosphate (R00756, EC 2.7.1.11). Catalysed by 6-phosphofructokinase 1: pfkA (UNH65_04055).
(4) D-Fructose 1,6-bisphosphate <=> Glycerone phosphate + D-Glyceraldehyde 3-phosphate (R01068, EC 4.1.2.13). Catalysed by fructose-bisphosphate aldolase, class II: fbaA (UNH65_12315).
(5) Glycerone phosphate <=> D-Glyceraldehyde 3-phosphate. D-Glyceraldehyde 3-phosphate <=> Glycerone phosphate (R01015, EC 5.3.1.1). Catalysed by triosephosphate isomerase (TIM): tpiA (UNH65_21730).
(6) D-Glyceraldehyde 3-phosphate <=> 3-Phospho-D-glyceroyl phosphate. Reaction R01061 or R01063.
(7) 3-Phospho-D-glyceroyl phosphate <=> 3-Phospho-D-glycerate. ATP + 3-Phospho-D-glycerate <=> ADP + 3-Phospho-D-glyceroyl phosphate (R01512, EC 2.7.2.3). Catalysed by phosphoglycerate kinase: UNH65_27055.
(8) 3-Phospho-D-glycerate <=> 2-Phospho-D-glycerate. Reaction R01518.
(9) 2-Phospho-D-glycerate <=> Phosphoenolpyruvate. 2-Phospho-D-glycerate <=> Phosphoenolpyruvate + H2O (R00658, EC 4.2.1.11). Catalysed by enolase 1/2/3: eno (UNH65_27765).
(10) Phosphoenolpyruvate => Pyruvate. ATP + Pyruvate <=> ADP + Phosphoenolpyruvate (R00200, EC 2.7.1.40). Catalysed by pyruvate kinase: pyk (UNH65_04050).

Citrate cycle, second carbon oxidation, 2-oxoglutarate => oxaloacetate (module M00011, complete in this genome)
(1) 2-Oxoglutarate + Enzyme N6-(lipoyl)lysine => [Dihydrolipoyllysine-residue succinyltransferase] S-succinyldihydrolipoyllysine. Reaction R00621 then R03316 or R01700.
(2) [Dihydrolipoyllysine-residue succinyltransferase] S-succinyldihydrolipoyllysine => Succinyl-CoA + Enzyme N6-(dihydrolipoyl)lysine. Reaction R02570.
(3) Enzyme N6-(dihydrolipoyl)lysine => Enzyme N6-(lipoyl)lysine. Reaction R07618.
* Alternative to steps 1-2: 2-Oxoglutarate <=> Succinyl-CoA. 2 Reduced ferredoxin + Succinyl-CoA + CO2 + 2 H+ <=> 2 Oxidized ferredoxin + 2-Oxoglutarate + CoA (R01197, EC 1.2.7.11, 1.2.7.3). Catalysed by 2-oxoglutarate/2-oxoacid ferredoxin oxidoreductase subunit alpha: porG (UNH65_27800).
(4) Succinyl-CoA <=> Succinate. ATP + Succinate + CoA <=> ADP + Orthophosphate + Succinyl-CoA (R00405, EC 6.2.1.5). Catalysed by succinyl-CoA synthetase alpha subunit: sucD (UNH65_27570); succinyl-CoA synthetase beta subunit: sucC (UNH65_02595).
(5) Succinate <=> Fumarate. Reaction R02164.
(6) Fumarate <=> (S)-Malate. (S)-Malate <=> Fumarate + H2O (R01082, EC 4.2.1.2). Catalysed by fumarate hydratase, class II: fumC (UNH65_32330).
(7) (S)-Malate <=> Oxaloacetate. (S)-Malate + NAD+ <=> Oxaloacetate + NADH + H+ (R00342, EC 1.1.1.37). Catalysed by malate dehydrogenase: mdh (UNH65_25410).

Pentose phosphate pathway (Pentose phosphate cycle) (module M00004, partly present)
(1) beta-D-Glucose 6-phosphate => D-Glucono-1,5-lactone 6-phosphate. Reaction R02736 or R10907.
(2) D-Glucono-1,5-lactone 6-phosphate => 6-Phospho-D-gluconate. Reaction R02035.
(3) 6-Phospho-D-gluconate => D-Ribulose 5-phosphate. 6-Phospho-D-gluconate + NADP+ <=> D-Ribulose 5-phosphate + CO2 + NADPH + H+ (R01528, EC 1.1.1.44). Catalysed by 6-phosphogluconate dehydrogenase: gndA (UNH65_26450). Alternatively: 6-Phospho-D-gluconate + NAD+ <=> D-Ribulose 5-phosphate + CO2 + NADH + H+ (R10221, EC 1.1.1.343). Catalysed by 6-phosphogluconate dehydrogenase: gndA.
(4) D-Ribulose 5-phosphate <=> D-Xylulose 5-phosphate. Reaction R01529.
(5) From the product of step 3: D-Ribulose 5-phosphate <=> D-Ribose 5-phosphate. D-Ribose 5-phosphate <=> D-Ribulose 5-phosphate (R01056, EC 5.3.1.6). Catalysed by ribose 5-phosphate isomerase A: UNH65_18040, UNH65_23135; ribose 5-phosphate isomerase B: rpiB (UNH65_28590).
(6) D-Ribose 5-phosphate + D-Xylulose 5-phosphate <=> Sedoheptulose 7-phosphate + D-Glyceraldehyde 3-phosphate. Reaction R01641.
(7) Sedoheptulose 7-phosphate + D-Glyceraldehyde 3-phosphate <=> D-Erythrose 4-phosphate + D-Fructose 6-phosphate (R08575, EC 2.2.1.2). Catalysed by transaldolase: fsa (UNH65_25275).
(8) D-Erythrose 4-phosphate + D-Xylulose 5-phosphate <=> D-Fructose 6-phosphate + D-Glyceraldehyde 3-phosphate. Reaction R01067.
(9) D-Fructose 6-phosphate <=> alpha-D-Glucose 6-phosphate. Reaction R13199 (pgi), as in step 2 of module M00001.
(10) alpha-D-Glucose 6-phosphate <=> beta-D-Glucose 6-phosphate (R02739, EC 5.3.1.9). Catalysed by glucose-6-phosphate isomerase: pgi.

Further reactions
* Acetyl-CoA => Malonyl-CoA. ATP + Acetyl-CoA + HCO3- <=> ADP + Orthophosphate + Malonyl-CoA (R00742, EC 6.4.1.2). Catalysed by acetyl-CoA carboxylase carboxyl transferase subunit beta: accD (UNH65_12310); acetyl-CoA carboxylase biotin carboxyl carrier protein: accB (UNH65_25395).
* Acetyl-CoA <=> Pyruvate. 2 Reduced ferredoxin + Acetyl-CoA + CO2 + 2 H+ <=> 2 Oxidized ferredoxin + Pyruvate + CoA (R01196, EC 1.2.7.11). Catalysed by 2-oxoglutarate/2-oxoacid ferredoxin oxidoreductase subunit alpha: porG.
* D-Erythrose 4-phosphate + Glycerone phosphate => Sedoheptulose 1,7-bisphosphate. Sedoheptulose 1,7-bisphosphate <=> Glycerone phosphate + D-Erythrose 4-phosphate (R01829, EC 4.1.2.13). Catalysed by fructose-bisphosphate aldolase, class II: fbaA.
* 2-Oxoglutarate <=> Isocitrate. Isocitrate + NADP+ <=> 2-Oxoglutarate + CO2 + NADPH + H+ (R00267, EC 1.1.1.42). Catalysed by isocitrate dehydrogenase: icd (UNH65_02645), icd (UNH65_02650).
* Glycine => Ammonia. Glycine + Tetrahydrofolate + NAD+ <=> 5,10-Methylenetetrahydrofolate + Ammonia + CO2 + NADH + H+ (R01221, EC 1.4.1.27). Catalysed by glycine cleavage system T protein (aminomethyltransferase): gcvT (UNH65_30715).
* 10-Formyltetrahydrofolate => 5,10-Methenyltetrahydrofolate. 5,10-Methenyltetrahydrofolate + H2O <=> 10-Formyltetrahydrofolate + H+ (R01655, EC 3.5.4.9). Catalysed by methylenetetrahydrofolate dehydrogenase (NADP+) / methenyltetrahydrofolate cyclohydrolase: folD (UNH65_01380).
* 5,10-Methenyltetrahydrofolate => 5,10-Methylenetetrahydrofolate. 5,10-Methylenetetrahydrofolate + NADP+ <=> 5,10-Methenyltetrahydrofolate + NADPH (R01220, EC 1.5.1.5). Catalysed by methylenetetrahydrofolate dehydrogenase (NADP+) / methenyltetrahydrofolate cyclohydrolase: folD.
* 5,10-Methylenetetrahydrofolate => 5-Methyltetrahydrofolate. 5-Methyltetrahydrofolate + NAD+ <=> 5,10-Methylenetetrahydrofolate + NADH + H+ (R07168, EC 1.5.1.54). Catalysed by methylenetetrahydrofolate reductase (NADH): metF (UNH65_29335).
* Propanoyl-CoA => Propenoyl-CoA. Electron-transferring flavoprotein + Propanoyl-CoA <=> Reduced electron-transferring flavoprotein + Propenoyl-CoA (R04432, EC 1.3.8.1). Catalysed by butyryl-CoA dehydrogenase: UNH65_27240.
* 2-Dehydro-3-deoxy-6-phospho-D-gluconate <=> D-Glyceraldehyde 3-phosphate + Pyruvate (R05605, EC 4.1.2.14). Catalysed by 2-dehydro-3-deoxyphosphogluconate aldolase / (4S)-4-hydroxy-2-oxoglutarate aldolase: UNH65_01805.
* [Protein]-S8-aminomethyldihydrolipoyllysine + Tetrahydrofolate <=> Dihydrolipoylprotein + 5,10-Methylenetetrahydrofolate + Ammonia (R04125, EC 2.1.2.10). Catalysed by glycine cleavage system T protein (aminomethyltransferase): gcvT.
* 3-Phosphonooxypyruvate => O-Phospho-L-serine. O-Phospho-L-serine + 2-Oxoglutarate <=> 3-Phosphonooxypyruvate + L-Glutamate (R04173, EC 2.6.1.52). Catalysed by phosphoserine aminotransferase: serC (UNH65_27855).
* L-Serine => O-Acetyl-L-serine. L-Serine + Acetyl-CoA <=> O-Acetyl-L-serine + CoA (R00586, EC 2.3.1.30). Catalysed by serine O-acetyltransferase: UNH65_03830.
* Pyruvate => Acetyl-CoA. Pyruvate + CoA + NAD+ <=> Acetyl-CoA + CO2 + NADH + H+ (R00209, EC 1.2.1.104). Catalysed by pyruvate dehydrogenase E1 component subunit alpha: pdhA (UNH65_13685); pyruvate dehydrogenase E1 component subunit beta: acoB (UNH65_03820); pyruvate dehydrogenase E2 component (dihydrolipoyllysine-residue acetyltransferase): UNH65_00740.
* Butanoyl-CoA => Crotonoyl-CoA. Butanoyl-CoA + FAD <=> FADH2 + Crotonoyl-CoA (R01175, EC 1.3.8.1). Catalysed by butyryl-CoA dehydrogenase: UNH65_27240.
* alpha-D-Glucose 6-phosphate <=> beta-D-Fructose 6-phosphate (R02740, EC 5.3.1.9). Catalysed by glucose-6-phosphate isomerase: pgi.
* L-Serine => Ammonia + Pyruvate. L-Serine <=> Pyruvate + Ammonia (R00220, EC 4.3.1.19). Catalysed by threonine dehydratase: ilvA (UNH65_24295).

Modules complete in this genome
* Citrate cycle, first carbon oxidation, oxaloacetate => 2-oxoglutarate (M00010)
* Citrate cycle, second carbon oxidation, 2-oxoglutarate => oxaloacetate (M00011)
* Glycolysis, core module involving three-carbon compounds (M00002)
* Glycolysis (Embden-Meyerhof pathway), glucose => pyruvate (M00001)
* Pentose phosphate pathway, non-oxidative phase, fructose-6P => ribose-5P (M00007)
